A KEGG organism pathway
Organism: Bartonella clarridgeiae (Prokaryotes > Bacteria > Alphaproteobacteria > Bartonella)
Projected from a reference pathway through KEGG orthologs, so not all of it need apply to this organism.

## Reaction sequence 1
Step 1: D-Fructose 6-phosphate + D-Glyceraldehyde 3-phosphate <=> D-Erythrose 4-phosphate + D-Xylulose 5-phosphate (R01067, EC 2.2.1.1). Catalysed by transketolase: tktA (BARCL_1243).
Step 2: D-Erythrose 4-phosphate + D-Fructose 6-phosphate <=> Sedoheptulose 7-phosphate + D-Glyceraldehyde 3-phosphate. Sedoheptulose 7-phosphate + D-Glyceraldehyde 3-phosphate <=> D-Erythrose 4-phosphate + D-Fructose 6-phosphate (R08575, EC 2.2.1.2). Catalysed by transaldolase: talC (BARCL_1277).
Step 3: Sedoheptulose 7-phosphate + D-Glyceraldehyde 3-phosphate <=> D-Ribose 5-phosphate + D-Xylulose 5-phosphate (R01641, EC 2.2.1.1). Catalysed by transketolase: tktA.
Step 4: D-Xylulose 5-phosphate <=> D-Ribulose 5-phosphate. D-Ribulose 5-phosphate <=> D-Xylulose 5-phosphate (R01529, EC 5.1.3.1). Catalysed by ribulose-phosphate 3-epimerase: rpe (BARCL_0697).
Step 5: D-Ribulose 5-phosphate <=> D-Ribose 5-phosphate. D-Ribose 5-phosphate <=> D-Ribulose 5-phosphate (R01056, EC 5.3.1.6). Catalysed by ribose 5-phosphate isomerase A: rpiA (BARCL_0861).

## Reaction sequence 2
Step 1: (S)-Malate <=> Pyruvate + CO2. (S)-Malate + NADP+ <=> Pyruvate + CO2 + NADPH + H+ (R00216, EC 1.1.1.40). Catalysed by malate dehydrogenase (oxaloacetate-decarboxylating)(NADP+): maeB (BARCL_0835).
Step 2: Pyruvate <=> Phosphoenolpyruvate. ATP + Pyruvate + Orthophosphate <=> AMP + Phosphoenolpyruvate + Diphosphate (R00206, EC 2.7.9.1). Catalysed by pyruvate, orthophosphate dikinase: ppdK (BARCL_0369).

## Reaction sequence 3 (genes listed for only part of it)
Step 1: CO2 + D-Ribulose 1,5-bisphosphate <=> 3-Phospho-D-glycerate. Reaction R00024. No gene is listed for this step.
Step 2: 3-Phospho-D-glycerate <=> 3-Phospho-D-glyceroyl phosphate. ATP + 3-Phospho-D-glycerate <=> ADP + 3-Phospho-D-glyceroyl phosphate (R01512, EC 2.7.2.3). Catalysed by phosphoglycerate kinase: pgk (BARCL_1240).
Step 3: 3-Phospho-D-glyceroyl phosphate <=> D-Glyceraldehyde 3-phosphate. D-Glyceraldehyde 3-phosphate + Orthophosphate + NAD+ <=> 3-Phospho-D-glyceroyl phosphate + NADH + H+ (R01061, EC 1.2.1.12). Catalysed by glyceraldehyde 3-phosphate dehydrogenase (phosphorylating): gapA (BARCL_1242).
Step 4: D-Glyceraldehyde 3-phosphate <=> Glycerone phosphate (R01015, EC 5.3.1.1). Catalysed by triosephosphate isomerase (TIM): tpiA (BARCL_0586).
Step 5: D-Glyceraldehyde 3-phosphate + Glycerone phosphate <=> D-Fructose 1,6-bisphosphate. D-Fructose 1,6-bisphosphate <=> Glycerone phosphate + D-Glyceraldehyde 3-phosphate (R01068, EC 4.1.2.13). Catalysed by fructose-bisphosphate aldolase, class I: fbaB (BARCL_1239).
Step 6: D-Fructose 1,6-bisphosphate <=> D-Fructose 6-phosphate. D-Fructose 1,6-bisphosphate + H2O <=> D-Fructose 6-phosphate + Orthophosphate (R00762, EC 3.1.3.11). Catalysed by fructose-1,6-bisphosphatase II / sedoheptulose-1,7-bisphosphatase: glpX (BARCL_0667).
Step 7: D-Fructose 6-phosphate + D-Glyceraldehyde 3-phosphate <=> D-Erythrose 4-phosphate + D-Xylulose 5-phosphate. Reaction R01067 (tktA), as in step 1 of reaction sequence 1.
Step 8: D-Erythrose 4-phosphate + Glycerone phosphate <=> Sedoheptulose 1,7-bisphosphate. Sedoheptulose 1,7-bisphosphate <=> Glycerone phosphate + D-Erythrose 4-phosphate (R01829, EC 4.1.2.13). Catalysed by fructose-bisphosphate aldolase, class I: fbaB.
Step 9: From the product of step 7: D-Erythrose 4-phosphate + D-Fructose 6-phosphate <=> Sedoheptulose 7-phosphate + D-Glyceraldehyde 3-phosphate. Reaction R08575 (talC), as in step 2 of reaction sequence 1.
Step 10: From the product of step 8: Sedoheptulose 1,7-bisphosphate <=> Sedoheptulose 7-phosphate. Sedoheptulose 1,7-bisphosphate + H2O <=> Sedoheptulose 7-phosphate + Orthophosphate (R01845, EC 3.1.3.11, 3.1.3.37). Catalysed by fructose-1,6-bisphosphatase II / sedoheptulose-1,7-bisphosphatase: glpX.
Step 11: Sedoheptulose 7-phosphate + D-Glyceraldehyde 3-phosphate <=> D-Ribose 5-phosphate + D-Xylulose 5-phosphate. Reaction R01641 (tktA), as in step 3 of reaction sequence 1.
Step 12: D-Ribose 5-phosphate <=> D-Ribulose 5-phosphate. Reaction R01056 (rpiA), as in step 5 of reaction sequence 1.
Step 13: From the product of step 11: D-Xylulose 5-phosphate <=> D-Ribulose 5-phosphate. Reaction R01529 (rpe), as in step 4 of reaction sequence 1.
Step 14: D-Ribulose 5-phosphate <=> D-Ribulose 1,5-bisphosphate. Reaction R01523. No gene is listed for this step.

## Reaction sequence 4 (genes listed for only part of it)
Step 1: beta-D-Glucose 6-phosphate <=> D-Glucono-1,5-lactone 6-phosphate. Reaction R02736 or R10907. No gene is listed for this step.
Step 2: D-Glucono-1,5-lactone 6-phosphate <=> 6-Phospho-D-gluconate. D-Glucono-1,5-lactone 6-phosphate + H2O <=> 6-Phospho-D-gluconate (R02035, EC 3.1.1.31). Catalysed by 6-phosphogluconolactonase: pgl (BARCL_0237).
Step 3: 6-Phospho-D-gluconate <=> D-Ribulose 5-phosphate. Reaction R01528 or R10221. No gene is listed for this step.
Step 4: D-Ribulose 5-phosphate <=> D-Xylulose 5-phosphate. Reaction R01529 (rpe), as in step 4 of reaction sequence 1.
Step 5: From the product of step 3: D-Ribulose 5-phosphate <=> D-Ribose 5-phosphate. Reaction R01056 (rpiA), as in step 5 of reaction sequence 1.
Step 6: D-Ribose 5-phosphate + D-Xylulose 5-phosphate <=> Sedoheptulose 7-phosphate + D-Glyceraldehyde 3-phosphate. Reaction R01641 (tktA), as in step 3 of reaction sequence 1.
Step 7: Sedoheptulose 7-phosphate + D-Glyceraldehyde 3-phosphate <=> D-Erythrose 4-phosphate + D-Fructose 6-phosphate. Reaction R08575 (talC), as in step 2 of reaction sequence 1.
Step 8: D-Erythrose 4-phosphate + D-Xylulose 5-phosphate <=> D-Fructose 6-phosphate + D-Glyceraldehyde 3-phosphate. Reaction R01067 (tktA), as in step 1 of reaction sequence 1.
Step 9: D-Fructose 6-phosphate <=> alpha-D-Glucose 6-phosphate. alpha-D-Glucose 6-phosphate <=> D-Fructose 6-phosphate (R13199, EC 5.3.1.9). Catalysed by glucose-6-phosphate isomerase: pgi (BARCL_0249).
Step 10: alpha-D-Glucose 6-phosphate <=> beta-D-Glucose 6-phosphate (R02739, EC 5.3.1.9). Catalysed by glucose-6-phosphate isomerase: pgi.

## Reaction sequence 5 (genes listed for only part of it)
Step 1: Acetyl-CoA <=> Pyruvate. Reaction R01196 or R10866. No gene is listed for this step.
Step 2: Pyruvate <=> Phosphoenolpyruvate. Reaction R00206 (ppdK), as in step 2 of reaction sequence 2.
Step 3: Phosphoenolpyruvate <=> Oxaloacetate. Reaction R00345. No gene is listed for this step.
Step 4: Oxaloacetate <=> (S)-Malate. (S)-Malate + NAD+ <=> Oxaloacetate + NADH + H+ (R00342, EC 1.1.1.37). Catalysed by malate dehydrogenase: mdh (BARCL_1381).
Step 5: (S)-Malate <=> Fumarate. (S)-Malate <=> Fumarate + H2O (R01082, EC 4.2.1.2). Catalysed by fumarate hydratase, class II: fumC (BARCL_1145).
Step 6: Fumarate <=> Succinate. Quinone + Succinate <=> Hydroquinone + Fumarate (R02164, EC 1.3.5.1). Catalysed by succinate dehydrogenase flavoprotein subunit: sdhA (BARCL_1298); succinate dehydrogenase iron-sulfur subunit: sdhB (BARCL_1297); succinate dehydrogenase cytochrome b subunit: sdhC (BARCL_1300); succinate dehydrogenase membrane anchor subunit: sdhD (BARCL_1299).
Step 7: Succinate <=> Succinyl-CoA. ATP + Succinate + CoA <=> ADP + Orthophosphate + Succinyl-CoA (R00405, EC 6.2.1.5). Catalysed by succinyl-CoA synthetase alpha subunit: sucD (BARCL_1379); succinyl-CoA synthetase beta subunit: sucC (BARCL_1380).
Step 8: Succinyl-CoA <=> 2-Oxoglutarate. Reaction R01197. No gene is listed for this step.
Step 9: 2-Oxoglutarate <=> Isocitrate. Isocitrate + NADP+ <=> 2-Oxoglutarate + CO2 + NADPH + H+ (R00267, EC 1.1.1.42). Catalysed by isocitrate dehydrogenase: icdA (BARCL_0663).
Step 10: Isocitrate <=> cis-Aconitate. Isocitrate <=> cis-Aconitate + H2O (R01900, EC 4.2.1.3). Catalysed by aconitate hydratase A / 2-methylisocitrate dehydratase: acnA (BARCL_0129).
Step 11: cis-Aconitate <=> Citrate. Citrate <=> cis-Aconitate + H2O (R01325, EC 4.2.1.3). Catalysed by aconitate hydratase A / 2-methylisocitrate dehydratase: acnA.
Step 12: Citrate <=> (3S)-Citryl-CoA. Reaction R01322. No gene is listed for this step.
Step 13: (3S)-Citryl-CoA <=> Oxaloacetate + Acetyl-CoA. Reaction R00354. No gene is listed for this step.

## Further reactions
  Acetyl-CoA <=> Malonyl-CoA. ATP + Acetyl-CoA + HCO3- <=> ADP + Orthophosphate + Malonyl-CoA (R00742, EC 6.4.1.2). Catalysed by acetyl-CoA carboxylase, biotin carboxylase subunit: accC (BARCL_0804); acetyl-CoA carboxylase carboxyl transferase subunit alpha: accA (BARCL_1353); acetyl-CoA carboxylase carboxyl transferase subunit beta: accD (BARCL_0041); acetyl-CoA carboxylase biotin carboxyl carrier protein: accB (BARCL_0805).
  Oxaloacetate + Acetyl-CoA <=> Citrate. Citrate + CoA <=> Acetyl-CoA + H2O + Oxaloacetate (R00351, EC 2.3.3.1). Catalysed by citrate synthase: gltA (BARCL_0865).
  Isocitrate <=> Oxalosuccinate. Isocitrate + NADP+ <=> Oxalosuccinate + NADPH + H+ (R01899, EC 1.1.1.42). Catalysed by isocitrate dehydrogenase: icdA.
  Oxalosuccinate <=> 2-Oxoglutarate. Oxalosuccinate <=> 2-Oxoglutarate + CO2 (R00268, EC 1.1.1.42). Catalysed by isocitrate dehydrogenase: icdA.
  Glycine <=> L-Serine. 5,10-Methylenetetrahydrofolate + Glycine + H2O <=> Tetrahydrofolate + L-Serine (R00945, EC 2.1.2.1). Catalysed by glycine hydroxymethyltransferase: glyA (BARCL_0828).
  2-Phospho-D-glycerate <=> Phosphoenolpyruvate. 2-Phospho-D-glycerate <=> Phosphoenolpyruvate + H2O (R00658, EC 4.2.1.11). Catalysed by enolase 1/2/3: eno (BARCL_0590).
  10-Formyltetrahydrofolate <=> 5,10-Methenyltetrahydrofolate. 5,10-Methenyltetrahydrofolate + H2O <=> 10-Formyltetrahydrofolate + H+ (R01655, EC 3.5.4.9). Catalysed by methylenetetrahydrofolate dehydrogenase (NADP+) / methenyltetrahydrofolate cyclohydrolase: folD (BARCL_0238).
  5,10-Methenyltetrahydrofolate <=> 5,10-Methylenetetrahydrofolate. 5,10-Methylenetetrahydrofolate + NADP+ <=> 5,10-Methenyltetrahydrofolate + NADPH (R01220, EC 1.5.1.5). Catalysed by methylenetetrahydrofolate dehydrogenase (NADP+) / methenyltetrahydrofolate cyclohydrolase: folD.
  (2R)-3-Sulfolactate <=> 3-Sulfopyruvate. (2R)-3-Sulfolactate + NAD+ <=> 3-Sulfopyruvate + NADH + H+ (R07136, EC 1.1.1.37). Catalysed by malate dehydrogenase: mdh.
  L-Aspartate <=> 4-Phospho-L-aspartate. ATP + L-Aspartate <=> ADP + 4-Phospho-L-aspartate (R00480, EC 2.7.2.4). Catalysed by aspartate kinase: lysC (BARCL_1053).
  4-Phospho-L-aspartate <=> L-Aspartate 4-semialdehyde. L-Aspartate 4-semialdehyde + Orthophosphate + NADP+ <=> 4-Phospho-L-aspartate + NADPH + H+ (R02291, EC 1.2.1.11). Catalysed by aspartate-semialdehyde dehydrogenase: asd (BARCL_0502).
  (Z)-But-2-ene-1,2,3-tricarboxylate <=> (2S,3R)-3-Hydroxybutane-1,2,3-tricarboxylate. (2S,3R)-3-Hydroxybutane-1,2,3-tricarboxylate <=> (Z)-But-2-ene-1,2,3-tricarboxylate + H2O (R04425, EC 4.2.1.99). Catalysed by aconitate hydratase A / 2-methylisocitrate dehydratase: acnA.
  Acetaldehyde <=> Acetate. Acetaldehyde + NAD+ + H2O <=> Acetate + NADH + H+ (R00710, EC 1.2.1.3). Catalysed by aldehyde dehydrogenase (NAD+): aldA (BARCL_0229).
  Pyruvate <=> Acetyl-CoA. Pyruvate + CoA + NAD+ <=> Acetyl-CoA + CO2 + NADH + H+ (R00209, EC 1.2.1.104). Catalysed by pyruvate dehydrogenase E1 component subunit alpha: pdhA (BARCL_0593); pyruvate dehydrogenase E1 component subunit beta: pdhB (BARCL_0594); dihydrolipoyl dehydrogenase: lpdA (BARCL_0596), lpdA (BARCL_1376); pyruvate dehydrogenase E2 component (dihydrolipoyllysine-residue acetyltransferase): pdhC (BARCL_0595).
  L-Glutamate <=> 2-Oxoglutarate. L-Glutamate + NAD+ + H2O <=> 2-Oxoglutarate + Ammonia + NADH + H+ (R00243, EC 1.4.1.2). Catalysed by glutamate dehydrogenase: BARCL_1324.
  2-Oxoglutarate <=> Succinyl-CoA. 2-Oxoglutarate + CoA + NAD+ <=> Succinyl-CoA + CO2 + NADH + H+ (R08549, EC 1.2.1.105). Catalysed by 2-oxoglutarate dehydrogenase E1 component: sucA (BARCL_1378); dihydrolipoyl dehydrogenase: lpdA; 2-oxoglutarate dehydrogenase E2 component (dihydrolipoamide succinyltransferase): sucB (BARCL_1377).
  L-Glutamate <=> L-Glutamyl-tRNA(Glu). tRNA(Glu) + L-Glutamate + ATP <=> L-Glutamyl-tRNA(Glu) + Diphosphate + AMP (R05578, EC 6.1.1.17). Catalysed by glutamyl-tRNA synthetase: gltX (BARCL_0855), gltX (BARCL_0864).
  D-Ribose 5-phosphate <=> 5-Phospho-alpha-D-ribose 1-diphosphate. ATP + D-Ribose 5-phosphate <=> AMP + 5-Phospho-alpha-D-ribose 1-diphosphate (R01049, EC 2.7.6.1). Catalysed by ribose-phosphate pyrophosphokinase: prsA (BARCL_0322).
  L-Serine <=> 5,10-Methylenetetrahydromethanopterin. L-Serine + 5,6,7,8-Tetrahydromethanopterin <=> 5,10-Methylenetetrahydromethanopterin + Glycine + H2O (R09099, EC 2.1.2.1). Catalysed by glycine hydroxymethyltransferase: glyA.
  2-Phospho-D-glycerate <=> 3-Phospho-D-glycerate (R01518, EC 5.4.2.11). Catalysed by 2,3-bisphosphoglycerate-dependent phosphoglycerate mutase: gpmA (BARCL_0257).
  alpha-D-Glucose 6-phosphate <=> beta-D-Fructose 6-phosphate (R02740, EC 5.3.1.9). Catalysed by glucose-6-phosphate isomerase: pgi.
  L-Aspartate 4-semialdehyde <=> (2S,4S)-4-Hydroxy-2,3,4,5-tetrahydrodipicolinate. L-Aspartate 4-semialdehyde + Pyruvate <=> (2S,4S)-4-Hydroxy-2,3,4,5-tetrahydrodipicolinate + H2O (R10147, EC 4.3.3.7). Catalysed by 4-hydroxy-tetrahydrodipicolinate synthase: BARCL_0512.
  Ammonia <=> L-Glutamine. ATP + L-Glutamate + Ammonia <=> ADP + Orthophosphate + L-Glutamine (R00253, EC 6.3.1.2). Catalysed by glutamine synthetase: BARCL_0234, BARCL_0617, glnA (BARCL_0652).
  D-Glucose 1-phosphate <=> UDP-glucose. UTP + D-Glucose 1-phosphate <=> Diphosphate + UDP-glucose (R00289, EC 2.7.7.9). Catalysed by UTP--glucose-1-phosphate uridylyltransferase: galU (BARCL_1095).
  D-Fructose 1-phosphate <=> Glycerone phosphate. D-Fructose 1-phosphate <=> Glycerone phosphate + D-Glyceraldehyde (R02568, EC 4.1.2.13). Catalysed by fructose-bisphosphate aldolase, class I: fbaB.
  D-Glucose 1-phosphate <=> alpha-D-Glucose 6-phosphate (R00959, EC 5.4.2.2). Catalysed by phosphoglucomutase: pgm (BARCL_1146).
  Pyridoxamine <=> Pyridoxal. Pyridoxamine + H2O + Oxygen <=> Pyridoxal + Ammonia + Hydrogen peroxide (R01710, EC 1.4.3.5). Catalysed by pyridoxamine 5'-phosphate oxidase: pdxH (BARCL_0424).
  Pyridoxine <=> Pyridoxal. Pyridoxine + Oxygen <=> Pyridoxal + Hydrogen peroxide (R01711, EC 1.4.3.5). Catalysed by pyridoxamine 5'-phosphate oxidase: pdxH.
  N-Succinyl-LL-2,6-diaminoheptanedioate <=> LL-2,6-Diaminoheptanedioate. N-Succinyl-LL-2,6-diaminoheptanedioate + H2O <=> Succinate + LL-2,6-Diaminoheptanedioate (R02734, EC 3.5.1.18). Catalysed by succinyl-diaminopimelate desuccinylase: dapE (BARCL_0055).
  LL-2,6-Diaminoheptanedioate <=> meso-2,6-Diaminoheptanedioate (R02735, EC 5.1.1.7). Catalysed by diaminopimelate epimerase: dapF (BARCL_1385).
  meso-2,6-Diaminoheptanedioate <=> L-Lysine. meso-2,6-Diaminoheptanedioate <=> L-Lysine + CO2 (R00451, EC 4.1.1.20). Catalysed by diaminopimelate decarboxylase: lysA (BARCL_1332).
  2,3,4,5-Tetrahydrodipicolinate <=> (2S,4S)-4-Hydroxy-2,3,4,5-tetrahydrodipicolinate. 2,3,4,5-Tetrahydrodipicolinate + NAD+ + H2O <=> (2S,4S)-4-Hydroxy-2,3,4,5-tetrahydrodipicolinate + NADH + H+ (R04198, EC 1.17.1.8). Catalysed by 4-hydroxy-tetrahydrodipicolinate reductase: dapB (BARCL_0258).
  2,3,4,5-Tetrahydrodipicolinate <=> (2S,4S)-4-Hydroxy-2,3,4,5-tetrahydrodipicolinate. 2,3,4,5-Tetrahydrodipicolinate + NADP+ + H2O <=> (2S,4S)-4-Hydroxy-2,3,4,5-tetrahydrodipicolinate + NADPH + H+ (R04199, EC 1.17.1.8). Catalysed by 4-hydroxy-tetrahydrodipicolinate reductase: dapB.
  2,3,4,5-Tetrahydrodipicolinate <=> N-Succinyl-2-L-amino-6-oxoheptanedioate. Succinyl-CoA + 2,3,4,5-Tetrahydrodipicolinate + H2O <=> CoA + N-Succinyl-2-L-amino-6-oxoheptanedioate (R04365, EC 2.3.1.117). Catalysed by 2,3,4,5-tetrahydropyridine-2,6-dicarboxylate N-succinyltransferase: dapD (BARCL_0081).
  N-Succinyl-LL-2,6-diaminoheptanedioate <=> N-Succinyl-2-L-amino-6-oxoheptanedioate. N-Succinyl-LL-2,6-diaminoheptanedioate + 2-Oxoglutarate <=> N-Succinyl-2-L-amino-6-oxoheptanedioate + L-Glutamate (R04475, EC 2.6.1.17). Catalysed by acetylornithine/N-succinyldiaminopimelate aminotransferase: argD (BARCL_0121).
  Chloroacetaldehyde <=> Chloroacetic acid. Chloroacetaldehyde + NAD+ + H2O <=> Chloroacetic acid + NADH + H+ (R05286, EC 1.2.1.3). Catalysed by aldehyde dehydrogenase (NAD+): aldA.
  trans-3-Chloroallyl aldehyde <=> trans-3-Chloroacrylic acid. trans-3-Chloroallyl aldehyde + H2O <=> trans-3-Chloroacrylic acid + 2 H+ (R05237, EC 1.2.1.3). Catalysed by aldehyde dehydrogenase (NAD+): aldA.
  cis-3-Chloroallyl aldehyde <=> cis-3-Chloroacrylic acid. cis-3-Chloroallyl aldehyde + H2O <=> cis-3-Chloroacrylic acid + 2 H+ (R05238, EC 1.2.1.3). Catalysed by aldehyde dehydrogenase (NAD+): aldA.
  4-Nitrobenzoate <=> 4-Hydroxylaminobenzoate. 4-Nitrobenzoate + 2 NADPH + 2 H+ <=> 4-Hydroxylaminobenzoate + 2 NADP+ + H2O (R13557, EC 1.7.1.-). Catalysed by 4-nitrobenzoate reductase: pnbA (BARCL_0890).

This pathway is Microbial metabolism in diverse environments - Bartonella clarridgeiae.
KEGG pathway bcd01120
Class: Pathway map

## Modules complete in this genome
  Pentose phosphate pathway, non-oxidative phase, fructose-6P => ribose-5P (M00007)
  CAM (Crassulacean acid metabolism), light (M00169)
